blankName (QuantitativeBiology/ai-hackathon-humangem): Beta oxidation of di-unsaturated fatty acids (n-6) (mitochondrial)
Organism: Homo sapiens
18 reactions and 13 genes.

- FAD + linoleoyl-CoA → FADH2 + trans,cis,cis-2,9,12-octadecatrienoyl-CoA in the mitochondria. MAR03275 (EC 1.3.8.7, 1.3.8.8, 1.3.8.9, 1.3.99.-), encoded by ACADVL or ACADL or ACADM or ACAD9. PMID 8973539, 10407780, 11356167. MetaNetX MNXR125224. Harpers illustrated Biochemistry (2009) 28th edition page 242, ISBN:9781282335806
- H2O + trans,cis,cis-2,9,12-octadecatrienoyl-CoA → (3S)-3-hydroxylinoleoyl-CoA in the mitochondria. MAR03277 (EC 4.2.1.17), encoded by HADHA. PMID 9920399, 10407780, 7923814, 9568246. Harpers illustrated Biochemistry (2009) 28th edition page 242, ISBN:9781282335806
- (3S)-3-hydroxylinoleoyl-CoA + NAD+ → 3-oxolinoleoyl-CoA + H+ + NADH in the mitochondria. MAR03278 (EC 1.1.1.35, 1.1.1.211), encoded by HSD17B10 and HADHA and HADH. PMID 7846063. Harpers illustrated Biochemistry (2009) 28th edition page 242, ISBN:9781282335806
- 3-oxolinoleoyl-CoA + CoA → acetyl-CoA + cis,cis-palmito-7,10-dienoyl-CoA in the mitochondria. MAR03279 (EC 2.3.1.16, 1.1.1.211), encoded by HADHA and HADHB and ACAA2. PMID 10407780, 9920399, 7923814, 9568246. Harpers illustrated Biochemistry (2009) 28th edition page 242, ISBN:9781282335806
- cis,cis-palmito-7,10-dienoyl-CoA + FAD → FADH2 + trans,cis,cis-2,7,10-hexadecatrienoyl-CoA in the mitochondria. MAR03280 (EC 1.3.8.7, 1.3.8.8, 1.3.8.9, 1.3.99.-), encoded by ACADVL or ACADL or ACADM or ACAD9. PMID 8973539, 10407780, 11356167.
- H2O + trans,cis,cis-2,7,10-hexadecatrienoyl-CoA → (3S)-3-hydroxy-cis,cis-palmito-7,10-dienoyl-CoA in the mitochondria. MAR03281 (EC 4.2.1.17), encoded by HADHA. PMID 9920399, 9568246, 7923814, 10407780, 7775433, 10407780.
- (3S)-3-hydroxy-cis,cis-palmito-7,10-dienoyl-CoA + NAD+ → 3-oxo-cis,cis-7,10-hexadecadienoyl-CoA + H+ + NADH in the mitochondria. MAR03282 (EC 1.1.1.35, 1.1.1.211), encoded by HSD17B10 and HADHA and HADH. PMID 10407780, 7775433.
- 3-oxo-cis,cis-7,10-hexadecadienoyl-CoA + CoA → acetyl-CoA + cis,cis-myristo-5,8-dienoyl-CoA in the mitochondria. MAR03283 (EC 2.3.1.16, 1.1.1.211), encoded by HADHA and HADHB and ACAA2. PMID 10407780, 9568246, 7923814, 9920399, 7775433, 10407780.
- cis,cis-myristo-5,8-dienoyl-CoA + FAD → FADH2 + trans-2-cis,cis-5,8-tetradecatrienoyl-CoA in the mitochondria. MAR03284 (EC 1.3.8.7, 1.3.8.8, 1.3.8.9, 1.3.99.-), encoded by ACADVL or ACADL or ACADM or ACAD9. PMID 8973539, 10407780, 11356167.
- H2O + trans-2-cis,cis-5,8-tetradecatrienoyl-CoA → 3(S)-hydroxy-(5Z,8Z)-tetradecadienoyl-CoA in the mitochondria. MAR03285 (EC 4.2.1.17), encoded by HADHA.
- 3(S)-hydroxy-(5Z,8Z)-tetradecadienoyl-CoA + NAD+ → 3-oxo-cis,cis-5,8-tetradecadienoyl-CoA + H+ + NADH in the mitochondria. MAR03286 (EC 1.1.1.35, 1.1.1.211), encoded by HSD17B10 and HADHA and HADH.
- 3-oxo-cis,cis-5,8-tetradecadienoyl-CoA + CoA → acetyl-CoA + cis,cis-3,6-dodecadienoyl-CoA in the mitochondria. MAR03287 (EC 2.3.1.16, 1.1.1.211), encoded by HADHA and HADHB and ACAA2.
- cis,cis-3,6-dodecadienoyl-CoA → trans,cis-lauro-2,6-dienoyl-CoA in the mitochondria. cis,cis-3,6-Dodecadienoyl-CoA delta3-cis-delta2-trans-isomerase (EC 5.3.3.8, 5.3.3.-), encoded by ECH1 or ECI1 or ECI2. PMID 10407780. KEGG R04756; MetaNetX MNXR109096.
- H2O + trans,cis-lauro-2,6-dienoyl-CoA → (3S)-3-hydroxydodec-cis-6-enoyl-CoA in the mitochondria. MAR03290 (EC 4.2.1.17), encoded by HADHA or ECHS1. PMID 9920399, 10407780, 7923814, 9568246. MetaNetX MNXR125225.
- (3S)-3-hydroxydodec-cis-6-enoyl-CoA + NAD+ → 3-oxolaur-6-cis-enoyl-CoA + H+ + NADH in the mitochondria. MAR03292 (EC 1.1.1.35, 1.1.1.211), encoded by HSD17B10 and HADHA and HADH.
- 3-oxolaur-6-cis-enoyl-CoA + CoA → 4-cis-decenoyl-CoA + acetyl-CoA in the mitochondria. MAR03293 (EC 2.3.1.16, 1.1.1.211), encoded by HADHA and HADHB and ACAA2. PMID 7923814, 9920399, 10407780, 9568246.
- 4-cis-decenoyl-CoA + FAD → 2-trans-4-cis-decadienoyl-CoA + FADH2 in the mitochondria. MAR03294 (EC 1.3.8.7, 1.3.8.8, 1.3.8.9, 1.3.99.-), encoded by ACADVL or ACADL or ACADM or ACAD9. PMID 8973539, 10407780, 11356167.
- (2E)-decenoyl-CoA ⇌ trans-3-decenoyl-CoA in the mitochondria. MAR03298 (EC 5.3.3.8), encoded by ECI1 or ECI2. PMID 11356164, 7775433. Rhea 45753, 45752; MetaNetX MNXR118942.

Genes: ACADVL, ACADL, ACADM, ACAD9, HADHA, HSD17B10, HADH, HADHB, ACAA2, ECH1, ECI1, ECI2, ECHS1